AGORA 1.03 Enterobacteriaceae bacterium 9_2_54FAA: Vitamin B6 metabolism
Organism: Enterobacteriaceae bacterium 9_2_54FAA
14 reactions and 11 genes.

reaction | equation | compartment | EC | gene rule | PMID
E4PD: Erythrose 4-phosphate dehydrogenase | D-Erythrose 4-phosphate + H2O + NAD+ ⇌ 4-Phospho-D-erythronate + 2 H+ + NADH | cytosol | 1.2.1.72 | 469613.3.peg.2440 or 469613.3.peg.3133 | -
PERD: Erythronate 4-phosphate (4per) dehydrogenase | 4-Phospho-D-erythronate + NAD+ ⇌ H+ + NADH + 2-Oxo-3-hydroxy-4-phosphobutanoate | cytosol | 1.1.1.290 | 469613.3.peg.1017 | -
OHPBAT: O-Phospho-4-hydroxy-L-threonine:2-oxoglutarate aminotransferase | L-glutamate(1-) + 2-Oxo-3-hydroxy-4-phosphobutanoate ⇌ 2-Oxoglutarate + O-Phospho-4-hydroxy-L-threonine | cytosol | 2.6.1.52 | 469613.3.peg.683 | -
4HTHRS: 4-Hydroxy-L-threonine synthase | H2O + O-Phospho-4-hydroxy-L-threonine → 4-Hydroxy-L-threonine + phosphate | cytosol | 4.2.3, 4.2.3.1 | 469613.3.peg.1753 | -
PDX5PS: Pyridoxine 5-phosphate synthase | 1-deoxy-D-xylulose 5-phosphate + NAD+ + O-Phospho-4-hydroxy-L-threonine → CO2 + 2 H2O + H+ + NADH + Pyridoxine 5-phosphate + phosphate | cytosol | - | 469613.3.peg.305 | -
PDX5PO: Pyridoxine 5-Phosphate Oxidase | O2 + Pyridoxine 5-phosphate → Hydrogen peroxide + Pyridoxal 5-phosphate | cytosol | - | 469613.3.peg.2223 | -
PDX5PO2: pyridoxine 5-phosphate oxidase (anaerboic | NAD+ + Pyridoxine 5-phosphate → H+ + NADH + Pyridoxal 5-phosphate | cytosol | - | 469613.3.peg.1121 | -
PHTHRDH: NAD-dependent threonine 4-phosphate dehydrogenase | NAD+ + O-Phospho-4-hydroxy-L-threonine ⇌ 2-Amino-3-oxo-4-phosphonooxybutyrate + H+ + NADH | cytosol | - | 469613.3.peg.1695 | -
AMOPBHL: 4-hydroxythreonine-4-phosphate dehydrogenase | 2-Amino-3-oxo-4-phosphonooxybutyrate + H+ → 3-Amino-2-oxopropyl phosphate + CO2 | cytosol | - | - | -
PDX5PSYN: pyridoxine 5-phosphate synthase | 3-Amino-2-oxopropyl phosphate + 1-deoxy-D-xylulose 5-phosphate → 2 H2O + H+ + Pyridoxine 5-phosphate + phosphate | cytosol | - | 469613.3.peg.226 | -
PYDAMK: Pyridoxamine Kinase | ATP + Pyridoxamine → ADP + H+ + Pyridoxamine 5-phosphate | cytosol | 2.7.1.35 | 469613.3.peg.2221 | -
PYAM5POr: Pyridoxamine 5-Phosphate Oxidase | H2O + O2 + Pyridoxamine 5-phosphate → Hydrogen peroxide + Ammonium + Pyridoxal 5-phosphate | cytosol | - | 469613.3.peg.2223 | -
PYDXK: Pyridoxal Kinase | ATP + Pyridoxal → ADP + H+ + Pyridoxal 5-phosphate | cytosol | 2.7.1.35 | 469613.3.peg.2221 | -
PYDXNK: Pyridoxine Kinase | ATP + Pyridoxine → ADP + H+ + Pyridoxine 5-phosphate | cytosol | 2.7.1.35 | 469613.3.peg.2221 | -

Genes: 469613.3.peg.1753, 469613.3.peg.2440, 469613.3.peg.3133, 469613.3.peg.683, 469613.3.peg.2223, 469613.3.peg.1121, 469613.3.peg.305, 469613.3.peg.226, 469613.3.peg.1017, 469613.3.peg.1695, 469613.3.peg.2221